phosphopantothenate biosynthesis III (archaebacteria) in an organism or community that the file does not name
Subsystem of miBC2022_Adlercreutzia_agrestimuris_DSM109821-draft (thh32/MiMiC2), a genome-scale metabolic model of an organism or community that the file does not name. It holds 3 reactions and 2 genes.

reaction | equation | compartment | EC | gene rule | PMID
rxn00905_c0: 2-dehydropantoate formaldehyde-lyase (3-methyl-2-oxobutanoate-forming) | 3-Methyl-2-oxobutanoate + Formaldehyde => 2-Dehydropantoate | cytosol | 2.1.2.11 | NODE_4_length_266613_cov_517.360375_207899_207075 | -
rxn00912_c0: 5,10-Methylenetetrahydrofolate:3-methyl-2-oxobutanoate hydroxymethyltransferase | H2O + 5-10-Methylenetetrahydrofolate + 3-Methyl-2-oxobutanoate <=> Tetrahydrofolate + 2-Dehydropantoate | cytosol | 2.1.2.11 | NODE_4_length_266613_cov_517.360375_207899_207075 | -
rxn16218_c0: (R)-4-phosphopantoate:beta-alanine ligase (AMP-forming) | ATP + beta-Alanine + (2R)-2-hydroxy-3,3-dimethyl-4-(phosphonatooxy)butanoate => 2 H+ + AMP + PPi + 4-phosphopantothenate | cytosol | 6.3.2.36 | NODE_4_length_266613_cov_517.360375_206956_206132 | -

Genes: NODE_4_length_266613_cov_517.360375_207899_207075, NODE_4_length_266613_cov_517.360375_206956_206132